39778.0 (lanl/friendlyNets): Terpenoid backbone biosynthesis
Organism: Veillonella dispar
11 reactions and 7 genes.
The model file names no subsystems; reactions are grouped by the subsystem or pathway that their identifiers have in BiGG, VMH, KEGG or MetaCyc, so a group may be only a fragment of its pathway.

1. 1-Deoxy-D-xylulose-5-phosphate isomeroreductase (rxn03958_c0), EC 1.1.1.267
   2-C-methyl-D-erythritol4-phosphate + NADP ⇌ 1-deoxy-D-xylulose5-phosphate + NADPH + H+  (cytosol)
   Genes: VEG93646.1

2. CTP: 2-C-Methyl-D-erythritol 4-phosphate cytidylyltransferase (rxn03907_c0), EC 2.7.7.60
   CTP + 2-C-methyl-D-erythritol4-phosphate → PPi + 4--cytidine5-diphospho-2-C-methyl-D-erythritol  (cytosol)
   Genes: VEG93819.1 or VEG93447.1

3. ATP:4-(Cytidine 5'-diphospho)-2-C-methyl-D-erythritol 2-phosphotransferase (rxn03908_c0), EC 2.7.1.148
   4--cytidine5-diphospho-2-C-methyl-D-erythritol + ATP → ADP + H+ + 2-phospho-4--cytidine5-diphospho-2-C-methyl-D-erythritol  (cytosol)
   Genes: VEG94201.1

4. 2-Phospho-4-(cytidine 5'-diphospho)-2-C-methyl-D-erythritol CMP-lyase (cyclizing) (rxn03910_c0), EC 4.6.1.12
   2-phospho-4--cytidine5-diphospho-2-C-methyl-D-erythritol ⇌ 2-C-methyl-D-erythritol2-4-cyclodiphosphate + CMP  (cytosol)
   Genes: VEG93447.1

5. (E)-4-hydroxy-3-methylbut-2-en-1-yl-diphosphate:oxidized ferredoxinoxidoreductase (hydrating) (rxn14070_c0), EC 1.17.7.1
   2 H+ + 2-C-methyl-D-erythritol2-4-cyclodiphosphate + 2 Reducedferredoxin → H2O + 1-Hydroxy-2-methyl-2-butenyl 4-diphosphate + 2 Oxidizedferredoxin  (cytosol)

6. 1-hydroxy-2-methyl-2-(E)-butenyl 4-diphosphate reductase (dmpp) (rxn08352_c0), EC 1.17.1.2
   1-Hydroxy-2-methyl-2-butenyl 4-diphosphate + NADH + H+ → DMAPP + H2O + NAD  (cytosol)
   Genes: VEG93678.1

7. Dimethylallyl-diphosphate:isopentenyl-diphosphate (rxn01213_c0), EC 2.5.1.1
   Isopentenyldiphosphate + DMAPP → PPi + H+ + Geranyldiphosphate  (cytosol)

8. Geranyl-diphosphate:isopentenyl-diphosphate geranyltrans-transferase (rxn01466_c0), EC 2.5.1.10
   Geranyldiphosphate + Isopentenyldiphosphate → PPi + H+ + Farnesyldiphosphate  (cytosol)
   Genes: VEG93589.1

9. (2E,6E)-farnesyl-diphosphate:isopentenyl-diphosphate farnesyltranstransferase (adding 4 isopentenyl units) (rxn16108_c0), EC 2.5.1.30
   4 Isopentenyldiphosphate + Farnesyldiphosphate → 4 PPi + 4 H+ + all-trans-Heptaprenyl diphosphate  (cytosol)
   Genes: VEG93197.1

10. isopentenyl-diphosphate:NAD(P)+ oxidoreductase (rxn04113_c0), EC 1.17.1.2
   NADPH + H+ + 1-Hydroxy-2-methyl-2-butenyl 4-diphosphate → H2O + NADP + Isopentenyldiphosphate  (cytosol)
   Genes: VEG93678.1

11. (2E,6E)-farnesyl-diphosphate:isopentenyl-diphosphate cistransferase (adding 8 isopentenyl units) (rxn04308_c0), EC 2.5.1.31
   7 Isopentenyldiphosphate + trans,trans,cis-Geranylgeranyl diphosphate → 7 PPi + 7 H+ + Bactoprenyl diphosphate  (cytosol)